1382920.3 (emmamglass/Bacterial_Pathogens_GENRE_Database): Ether lipid metabolism
Organism: Helicobacter pylori oki102
3 reactions and 2 genes.
The model file names no subsystems; reactions are grouped by the subsystem or pathway that their identifiers have in BiGG, VMH, KEGG or MetaCyc, so a group may be only a fragment of its pathway.
Identifiers like hmr:Hipma_0927 are KEGG genes, often of other species, which seem to stand in for this genome's matching genes.

reaction | equation | compartment | EC | gene rule | PMID
rxn33140_c: R07385 | Plasmenylethanolamine + H2O <-> Aminoethanol + 2-Acyl-1-(1-alkenyl)-sn-glycero-3-phosphate + H+ | cytosol | 3.1.4.4 | hmr:Hipma_0927 | -
rxn07264_c: Plasmanylcholine 2-acylhydrolase | 1-Radyl-2-acyl-sn-glycero-3-phosphocholine + H2O <-> 1-Alkyl-sn-glycero-3-phosphocholine + Carboxylic acid + H+ | cytosol | 3.1.1.4 | hpyb:HPOKI102_04520 | -
rxn07256_c: Plasmenylethanolamine 2-acylhydrolase | H2O + Plasmenylethanolamine <-> 1-Alkenylglycerophosphoethanolamine + Carboxylic acid + H+ | cytosol | 3.1.1.4 | hpyb:HPOKI102_04520 | -